Sulfur cycle - Gynuella sunshinyii
KEGG pathway gsn01320
Organism: Gynuella sunshinyii (Prokaryotes > Bacteria > other Gammaproteobacteria > Gynuella)
Derived from the reference map by orthology, which does not show that the pathway is active here.
Class: Pathway map

Sulfur is one of the six most common chemical elements CHNOPS that constitute living organisms. This map shows a biogeochemical cycle of sulfur compounds and how different microorganisms are responsible for chemical transformations under different environments including atmospheric, hydrospheric and lithospheric environments. Details of chemical reactions and responsible enzymes are shown in map00920 for Sulfur metabolism. Here chemical transformations are represented by KEGG modules, including sulfur reduction from elemental sulfur to hydrogen sulfide by sulfur-reducing bacteria and archaea, sulfide oxidation from hydrogen sulfide to elemental sulfur by sulfur-oxidizing phototrophs, sulfur oxidataion from thiosulfate to sulfate by sulfur-oxidizing chemotrophs, dissimilatory sulfate reduction by sulfate-reducing bacteria and archaea, and assimilatory sulfate reduction by both prokaryotes and eukaryotes excluding animals.

Assimilatory sulfate reduction, sulfate => H2S (module M00176, partly present):
Step 1: Sulfate => Adenylyl sulfate. ATP + Sulfate <=> Diphosphate + Adenylyl sulfate (R00529, EC 2.7.7.4). Catalysed by bifunctional enzyme CysN/CysC: YC6258_05318; sulfate adenylyltransferase subunit 1: YC6258_04464; sulfate adenylyltransferase subunit 2: YC6258_04463, YC6258_05319.
Step 2: Adenylyl sulfate => 3'-Phosphoadenylyl sulfate. ATP + Adenylyl sulfate <=> ADP + 3'-Phosphoadenylyl sulfate (R00509, EC 2.7.1.25). Catalysed by bifunctional enzyme CysN/CysC: YC6258_05318.
Step 3: 3'-Phosphoadenylyl sulfate => Sulfite. Thioredoxin + 3'-Phosphoadenylyl sulfate <=> Thioredoxin disulfide + Sulfite + Adenosine 3',5'-bisphosphate (R02021, EC 1.8.4.8). Catalysed by phosphoadenosine phosphosulfate reductase: YC6258_03793.
Step 4: Sulfite => Hydrogen sulfide. Hydrogen sulfide + 3 NADP+ + 3 H2O <=> Sulfite + 3 NADPH + 3 H+ (R00858, EC 1.8.1.2). Catalysed by sulfite reductase (NADPH) hemoprotein beta-component: YC6258_03180.

Further reactions:
* Hydrogen sulfide => L-Cysteine. O-Acetyl-L-serine + Hydrogen sulfide <=> L-Cysteine + Acetate (R00897, EC 2.5.1.47). Catalysed by cysteine synthase: YC6258_00461.

Modules complete in this genome:
* Cysteine biosynthesis, serine => cysteine (M00021)
